Pentose phosphate pathway in Streptococcus mutans AC4446
Subsystem of AGORA2 Streptococcus mutans AC4446, a genome-scale metabolic model of Streptococcus mutans AC4446, version 2.01. It holds 14 reactions and 20 genes.

1. ATP:Sedoheptulose 1-Phosphotransferase, EC 2.7.1.3
   Sedoheptulose + ATP <=> Sedoheptulose 1-phosphate + ADP + proton  (cytosol)
   Genes: D819_RS04780

2. Phosphopentomutase, EC 5.4.2.-, 5.4.2.2, 5.4.2.7
   alpha-D-Ribose 1-phosphate <=> alpha-D-Ribose 5-phosphate  (cytosol)
   Genes: D819_RS04265 or WP_002311674.1

3. Phosphoribosylpyrophosphate Synthetase, EC 2.7.6.1
   ATP + alpha-D-Ribose 5-phosphate <=> AMP + proton + 5-Phospho-alpha-D-ribose 1-diphosphate  (cytosol)
   Genes: D819_RS09555 or D819_RS05130 or WP_002277784.1

4. Ribose-5-Phosphate Isomerase, EC 5.3.1.6
   alpha-D-Ribose 5-phosphate <=> D-ribulose 5-phosphate(2-)  (cytosol)
   Genes: D819_RS04260 or WP_002277710.1

5. Ribulose 5-Phosphate 3-Epimerase, EC 5.1.3.1
   D-ribulose 5-phosphate(2-) <=> D-xylulose 5-phosphate(2-)  (cytosol)
   Genes: (D819_RS08160 or WP_002270334.1) or (WP_002283091.1 or D819_RS03465)

6. Transketolase, EC 2.2.1.1
   alpha-D-Ribose 5-phosphate + D-xylulose 5-phosphate(2-) <=> Glyceraldehyde 3-phosphate + Sedoheptulose 7-phosphate  (cytosol)
   Genes: D819_RS08505 or WP_002277916.1

7. 2-Deoxy-D-ribose-5-phosphate acetaldehyde-lyase, EC 4.1.2.4
   2-deoxy-D-ribose 5-phosphate(2-) <=> Acetaldehyde + Glyceraldehyde 3-phosphate  (cytosol)
   Genes: D819_RS04795

8. Transaldolase, EC 2.2.1.2
   Glyceraldehyde 3-phosphate + Sedoheptulose 7-phosphate <=> D-Erythrose 4-phosphate + D-Fructose 6-phosphate  (cytosol)
   Genes: D819_RS07565 or (I6L88_RS07820 [WP_002262762.1] or WP_002277647.1)

9. Sedoheptulose 1,7-bisphosphate D-glyceraldehyde-3-phosphate-lyase, EC 4.1.2.13
   Sedoheptulose 1,7-bisphosphate <=> Dihydroxyacetone phosphate + D-Erythrose 4-phosphate  (cytosol)
   Genes: D819_RS09185

10. Transketolase, EC 2.2.1.1
   D-Erythrose 4-phosphate + D-xylulose 5-phosphate(2-) <=> D-Fructose 6-phosphate + Glyceraldehyde 3-phosphate  (cytosol)
   Genes: WP_002277916.1 or D819_RS08505

11. ATPSedoheptulose 7-phosphate 1-phosphotransferase, EC 2.7.1.11
   ATP + Sedoheptulose 7-phosphate => ADP + proton + Sedoheptulose 1,7-bisphosphate  (cytosol)
   Genes: D819_RS04450

12. Xylitol Dehydrogenase (D-Xyulose-Forming), EC 1.1.1.9
   Nicotinamide adenine dinucleotide + xylitol <=> proton + Nicotinamide adenine dinucleotide - reduced + D-xylulose  (cytosol)

13. Xylulokinase, EC 2.7.1.17
   ATP + D-xylulose => ADP + proton + D-xylulose 5-phosphate(2-)  (cytosol)

14. 2-Deoxy-D-Ribose 1-Phosphate 1, 5-Phosphomutase Ec:5.4.2.7
   2-Deoxy-D-ribose 1-phosphate <=> 2-deoxy-D-ribose 5-phosphate(2-)  (cytosol)
   Genes: D819_RS04265 or WP_002311674.1

Genes: D819_RS04795, D819_RS09185, D819_RS04780, D819_RS04450, D819_RS04265, WP_002311674.1, D819_RS09555, D819_RS05130, WP_002277784.1, D819_RS08160, WP_002270334.1, WP_002283091.1, D819_RS03465, D819_RS04260, WP_002277710.1, D819_RS07565, I6L88_RS07820, WP_002277647.1, D819_RS08505, WP_002277916.1